KBase model GCF_000568815.1: Amino sugar and nucleotide sugar metabolism
Organism: Sulfurospirillum multivorans DSM 12446
10 reactions and 14 genes.
The model file names no subsystems; reactions are grouped by the subsystem or pathway that their identifiers have in BiGG, VMH, KEGG or MetaCyc, so a group may be only a fragment of its pathway.

1. CDPglucose 4,6-hydro-lyase, EC 4.2.1.45
   CDP-glucose => H2O + CDP-4-dehydro-6-deoxy-D-glucose  (cytosol)
   Genes: SMUL_RS12340

2. phosphoenolpyruvate:N-acetyl-D-mannosamine C-(1-carboxyvinyl)transferase (phosphate-hydrolysing, 2-carboxy-2-oxoethyl-forming), EC 2.5.1.56, 4.1.3.19
   H2O + Phosphoenolpyruvate + N-Acetyl-D-mannosamine => Phosphate + Neu5Ac  (cytosol)
   Genes: SMUL_RS15835

3. CTP:N-acetylneuraminate cytidylyltransferase, EC 2.7.7.43
   CTP + Neu5Ac => PPi + H+ + CMP-N-acetylneuraminate  (cytosol)
   Genes: SMUL_RS15825

4. UDP-N-acetylmuramate:NADP+ oxidoreductase, EC 1.1.1.158, 1.3.1.98
   NADP + UDP-MurNAc <=> NADPH + H+ + UDP-N-acetylglucosamine enolpyruvate  (cytosol)
   Genes: SMUL_RS15975

5. Phosphoenolpyruvate:UDP-N-acetyl-D-glucosamine 1-carboxyvinyl-transferase, EC 2.5.1.7
   UDP-N-acetylglucosamine + Phosphoenolpyruvate <=> Phosphate + UDP-N-acetylglucosamine enolpyruvate  (cytosol)
   Genes: SMUL_RS08270

6. chitobiose N-acetylglucosaminohydrolase, EC 3.2.1.52
   H2O + Chitobiose => 2 N-Acetyl-D-glucosamine  (cytosol)
   Genes: SMUL_RS15265 and SMUL_RS06950

7. Acetyl-CoA:D-glucosamine-1-phosphate N-acetyltransferase, EC 2.3.1.157
   Acetyl-CoA + D-Glucosamine1-phosphate => CoA + H+ + N-Acetyl-D-glucosamine1-phosphate  (cytosol)
   Genes: SMUL_RS06985

8. UTP:N-acetyl-alpha-D-glucosamine-1-phosphate uridylyltransferase, EC 2.7.7.23
   UTP + N-Acetyl-D-glucosamine1-phosphate <=> PPi + UDP-N-acetylglucosamine  (cytosol)
   Genes: SMUL_RS06985

9. UDP-N-acetyl-D-glucosamine 4-epimerase, EC 5.1.3.2, 5.1.3.7
   UDP-N-acetylglucosamine <=> UDP-N-acetyl-D-galactosamine  (cytosol)
   Genes: SMUL_RS12310 and SMUL_RS12335 and SMUL_RS12785 and SMUL_RS12285

10. D-Glucosamine 1-phosphate 1,6-phosphomutase, EC 5.4.2.10
   D-Glucosamine1-phosphate <=> D-Glucosamine phosphate  (cytosol)
   Genes: SMUL_RS12390 and SMUL_RS00660

Genes: SMUL_RS12340, SMUL_RS15825, SMUL_RS12310, SMUL_RS12335, SMUL_RS12785, SMUL_RS12285, SMUL_RS15835, SMUL_RS15975, SMUL_RS08270, SMUL_RS15265, SMUL_RS06950, SMUL_RS06985, SMUL_RS12390, SMUL_RS00660